One subsystem of KBase model GCF_000024725.1, a genome-scale metabolic model of Nitrosococcus halophilus Nc 4: 20 reactions and 27 genes.
The model file names no subsystems; reactions are grouped by the subsystem or pathway that their identifiers have in BiGG, VMH, KEGG or MetaCyc, so a group may be only a fragment of its pathway.

1. ATP:L-aspartate 4-phosphotransferase, EC 2.7.2.4
   ATP + L-Aspartate <-> ADP + 4-Phospho-L-aspartate  (cytosol)
   Genes: NHAL_RS05540

2. L-Aspartate-4-semialdehyde:NADP+ oxidoreductase (phosphorylating), EC 1.2.1.11
   NADPH + H+ + 4-Phospho-L-aspartate -> NADP + Phosphate + L-Aspartate4-semialdehyde  (cytosol)
   Genes: NHAL_RS09535

3. L-Homoserine:NAD+ oxidoreductase, EC 1.1.1.3
   NAD + L-Homoserine <-> NADH + H+ + L-Aspartate4-semialdehyde  (cytosol)
   Genes: NHAL_RS03550

4. L-Homoserine:NADP+ oxidoreductase, EC 1.1.1.3
   NADP + L-Homoserine <-> NADPH + H+ + L-Aspartate4-semialdehyde  (cytosol)
   Genes: NHAL_RS03550

5. Sarcosine:oxygen oxidoreductase (demethylating), EC 1.5.3.1
   H2O + O2 + Sarcosine -> H2O2 + Glycine + Formaldehyde  (cytosol)
   Genes: NHAL_RS16930 and NHAL_RS16940

6. 5,10-Methylenetetrahydrofolate:glycine hydroxymethyltransferase, EC 2.1.2.1
   H2O + Glycine + 5-10-Methylenetetrahydrofolate <-> L-Serine + Tetrahydrofolate  (cytosol)
   Genes: NHAL_RS13625

7. L-Serine:pyruvate aminotransferase, EC 2.6.1.51
   Pyruvate + L-Serine <-> L-Alanine + Hydroxypyruvate  (cytosol)
   Genes: NHAL_RS13395

8. L-serine hydro-lyase [adding 1-C-(indol-3-yl)glycerol 3-phosphate; L-tryptophan and glyceraldehyde-3-phosphate-forming], EC 4.2.1.20
   L-Serine + Indoleglycerol phosphate -> H2O + L-Tryptophan + Glyceraldehyde3-phosphate  (cytosol)
   Genes: NHAL_RS09570 and NHAL_RS09565

9. S-aminomethyldihydrolipoylprotein:(6S)-tetrahydrofolate aminomethyltransferase (ammonia-forming), EC 2.1.2.10
   Tetrahydrofolate + S-Aminomethyldihydrolipoylprotein -> NH3 + 5-10-Methylenetetrahydrofolate + Dihydrolipolprotein  (cytosol)
   Genes: NHAL_RS05415 and NHAL_RS19100

10. dihydrolipoylprotein:NAD+ oxidoreductase, EC 1.8.1.4
   NAD + Dihydrolipolprotein <-> NADH + H+ + Lipoylprotein  (cytosol)
   Genes: NHAL_RS14290 or NHAL_RS05415 or (NHAL_RS05415 and NHAL_RS05420 and NHAL_RS17850)

11. glycine:lipoylprotein oxidoreductase (decarboxylating and acceptor-aminomethylating), EC 1.4.4.2
   Glycine + H+ + Lipoylprotein -> CO2 + S-Aminomethyldihydrolipoylprotein  (cytosol)
   Genes: NHAL_RS17850 or NHAL_RS05420

12. glycine:oxygen oxidoreductase (deaminating), EC 1.4.3.19, 1.4.3.2, 1.4.3.3
   H2O + O2 + Glycine -> NH3 + H2O2 + Glyoxalate  (cytosol)
   Genes: NHAL_RS17155 and NHAL_RS04495

13. L-threonine acetaldehyde-lyase (glycine-forming), EC 4.1.2.5
   L-Threonine <-> Glycine + Acetaldehyde  (cytosol)
   Genes: NHAL_RS16950 and NHAL_RS18355

14. Aminoacetone:oxygen oxidoreductase(deaminating)(flavin-containing), EC 1.4.3.21, 1.4.3.4
   H2O + O2 + Aminoacetone -> NH3 + H2O2 + 2-Oxopropanal  (cytosol)
   Genes: NHAL_RS01010

15. O-phospho-L-serine phosphohydrolase, EC 3.1.3.3
   H2O + phosphoserine -> Phosphate + L-Serine  (cytosol)
   Genes: NHAL_RS15955 and NHAL_RS10580 and NHAL_RS03295

16. 3-Phospho-D-glycerate:NAD+ 2-oxidoreductase, EC 1.1.1.95
   NAD + 3-Phosphoglycerate <-> NADH + H+ + 3-Phosphonooxypyruvate  (cytosol)
   Genes: NHAL_RS12750

17. 3-Phosphoserine:2-oxoglutarate aminotransferase, EC 2.6.1.52
   2-Oxoglutarate + phosphoserine <-> L-Glutamate + 3-Phosphonooxypyruvate  (cytosol)
   Genes: NHAL_RS12745

18. ATP:L-homoserine O-phosphotransferase, EC 2.7.1.39
   ATP + L-Homoserine -> ADP + H+ + O-Phospho-L-homoserine  (cytosol)

19. O-phospho-L-homoserine phosphate-lyase (adding water;L-threonine-forming), EC 4.2.3.1, 4.2.99.2
   H2O + O-Phospho-L-homoserine -> Phosphate + L-Threonine  (cytosol)
   Genes: NHAL_RS03555

20. L-threonine ammonia-lyase (2-oxobutanoate-forming), EC 4.3.1.19
   L-Threonine -> NH3 + 2-Oxobutyrate  (cytosol)
   Genes: NHAL_RS17380 or NHAL_RS02630

Genes: NHAL_RS14290, NHAL_RS05415, NHAL_RS05420, NHAL_RS17850, NHAL_RS05540, NHAL_RS13625, NHAL_RS17155, NHAL_RS04495, NHAL_RS16930, NHAL_RS16940, NHAL_RS01010, NHAL_RS03550, NHAL_RS09535, NHAL_RS17380, NHAL_RS02630, NHAL_RS13395, NHAL_RS15955, NHAL_RS10580, NHAL_RS03295, NHAL_RS03555, NHAL_RS12750, NHAL_RS19100, NHAL_RS16950, NHAL_RS18355, NHAL_RS09570, NHAL_RS09565, NHAL_RS12745

Subsystem: Glycine, serine and threonine metabolism